Metabolic pathways - Bordetella petrii (part 6 of 9)
KEGG pathway bpt01100
Organism: Bordetella petrii (Prokaryotes > Bacteria > Betaproteobacteria > Bordetella)
The steps and any description are KEGG's general ones. This genome's genes are matched to them by orthology.

UDP-Glc biosynthesis, Glc => UDP-Glc (module M00549, partly present)
Step 2: alpha-D-Glucose 6-phosphate <=> D-Glucose 1-phosphate. D-Glucose 1-phosphate <=> alpha-D-Glucose 6-phosphate (R00959, EC 5.4.2.2). Catalysed by phosphomannomutase / phosphoglucomutase: pgm (Bpet4021).
Step 3: D-Glucose 1-phosphate <=> UDP-glucose. UTP + D-Glucose 1-phosphate <=> Diphosphate + UDP-glucose (R00289, EC 2.7.7.9). Catalysed by UTP--glucose-1-phosphate uridylyltransferase: galU1 (Bpet0916), galU2 (Bpet2260).

Toluene degradation, toluene => benzoate (module M00538, partly present)
Step 1: Toluene <=> Benzyl alcohol. Reaction R02550. No gene is listed for this step.
Step 2: Benzyl alcohol <=> Benzaldehyde. Benzyl alcohol + NAD+ <=> Benzaldehyde + NADH + H+ (R01763, EC 1.1.1.90). Catalysed by aryl-alcohol dehydrogenase: areB.
Step 3: Benzaldehyde <=> Benzoate. Benzaldehyde + NAD+ + H2O <=> Benzoate + NADH + H+ (R01419, EC 1.2.1.28). Catalysed by benzaldehyde dehydrogenase (NAD): Bpet1388.

GDP-DDmanHep biosynthesis, sedoheptulose-7P => GDP-DDmanHep (module M01028, partly present)
Step 1: Sedoheptulose 7-phosphate <=> D-glycero-alpha-D-manno-Heptose 7-phosphate (R09769, EC 5.3.1.28). Catalysed by D-sedoheptulose 7-phosphate isomerase: Bpet0438.
Step 2: D-glycero-alpha-D-manno-Heptose 7-phosphate <=> D-glycero-alpha-D-manno-Heptose 1,7-bisphosphate. Reaction R09770. No gene is listed for this step.
Step 3: D-glycero-alpha-D-manno-Heptose 1,7-bisphosphate <=> D-glycero-alpha-D-manno-Heptose 1-phosphate. D-glycero-alpha-D-manno-Heptose 1,7-bisphosphate + H2O <=> D-glycero-alpha-D-manno-Heptose 1-phosphate + Orthophosphate (R09771, EC 3.1.3.83). Catalysed by D-glycero-D-manno-heptose 1,7-bisphosphate phosphatase: Bpet0777, Bpet2384.
Step 4: D-glycero-alpha-D-manno-Heptose 1-phosphate <=> GDP-D-glycero-alpha-D-manno-heptose. Reaction R09772. No gene is listed for this step.

UDP-Xyl/L-Ara biosynthesis, UDP-Glc => UDP-Xyl => UDP-L-Ala (module M00997, partly present)
Step 1: UDP-glucose <=> UDP-glucuronate. UDP-glucose + H2O + 2 NAD+ <=> UDP-glucuronate + 2 NADH + 2 H+ (R00286, EC 1.1.1.22). Catalysed by UDPglucose 6-dehydrogenase: ugd (Bpet0183).
Step 2: UDP-glucuronate <=> UDP-D-xylose. UDP-glucuronate <=> UDP-D-xylose + CO2 (R01384, EC 4.1.1.35). Catalysed by UDP-glucuronate decarboxylase: Bpet2390.
Step 3: UDP-D-xylose <=> UDP-L-arabinose. Reaction R01473. No gene is listed for this step.

Dimethylsulfoniopropionate (DMSP) degradation, demethylation pathway, DMSP => methanethiol (module M00990, partly present)
Step 1: S,S-Dimethyl-beta-propiothetin <=> 3-(Methylthio)propanoate. Reaction R10333. No gene is listed for this step.
Step 2: 3-(Methylthio)propanoate <=> 3-(Methylthio)propanoyl-CoA. ATP + 3-(Methylthio)propanoate + CoA <=> AMP + Diphosphate + 3-(Methylthio)propanoyl-CoA (R10820, EC 6.2.1.44). Catalysed by 3-(methylthio)propionyl---CoA ligase: Bpet0043.
Step 3: 3-(Methylthio)propanoyl-CoA <=> 3-(Methylthio)acryloyl-CoA. 3-(Methylthio)propanoyl-CoA + Acceptor <=> 3-(Methylthio)acryloyl-CoA + Reduced acceptor (R11130, EC 1.3.99.41). Catalysed by 3-(methylsulfanyl)propanoyl-CoA dehydrogenase: Bpet1902, Bpet3782.
Step 4: 3-(Methylthio)acryloyl-CoA <=> Methanethiol + Acetaldehyde. Reaction R10936. No gene is listed for this step.

Further reactions
(25R)-3alpha,7alpha,12alpha-Trihydroxy-5beta-cholestan-26-oyl-CoA <=> (25S)-3alpha,7alpha,12alpha-Trihydroxy-5beta-cholestan-26-oyl-CoA (R08734, EC 5.1.99.4). Catalysed by alpha-methylacyl-CoA racemase: Bpet0262, Bpet1221, Bpet1245.
(25R)-3alpha,7alpha-Dihydroxy-5beta-cholestanoyl-CoA <=> (25S)-3alpha,7alpha-Dihydroxy-5beta-cholestanoyl-CoA (R08739, EC 5.1.99.4). Catalysed by alpha-methylacyl-CoA racemase: Bpet0262, Bpet1221, Bpet1245.
Delta7-Avenasterol <=> 5-Dehydroavenasterol. Delta7-Avenasterol + 2 Ferrocytochrome b5 + Oxygen + 2 H+ <=> 5-Dehydroavenasterol + 2 Ferricytochrome b5 + 2 H2O (R07486, EC 1.14.19.20). Catalysed by Delta7-sterol 5-desaturase: Bpet4857.
Episterol <=> 5-Dehydroepisterol. Episterol + 2 Ferrocytochrome b5 + Oxygen + 2 H+ <=> 5-Dehydroepisterol + 2 Ferricytochrome b5 + 2 H2O (R07491, EC 1.14.19.20). Catalysed by Delta7-sterol 5-desaturase: Bpet4857.
3-Oxopropanoate <=> 3-Hydroxypropanoate. 3-Hydroxypropanoate + NADP+ <=> 3-Oxopropanoate + NADPH + H+ (R09289, EC 1.1.1.-). Catalysed by 3-hydroxypropanoate dehydrogenase: Bpet1520.
3-Hydroxypropionyl-CoA <=> Propenoyl-CoA. 3-Hydroxypropionyl-CoA <=> Propenoyl-CoA + H2O (R03045, EC 4.2.1.17). Catalysed by enoyl-CoA hydratase: Bpet0333; 3-hydroxyacyl-CoA dehydrogenase / enoyl-CoA hydratase / 3-hydroxybutyryl-CoA epimerase: fadB2.
Propenoyl-CoA <=> Propanoyl-CoA. Propanoyl-CoA + NADP+ <=> Propenoyl-CoA + NADPH + H+ (R00919, EC 1.3.1.-). Catalysed by acrylyl-CoA reductase (NADPH): Bpet0263.
Propanoyl-CoA <=> (S)-Methylmalonyl-CoA. ATP + Propanoyl-CoA + HCO3- <=> ADP + Orthophosphate + (S)-Methylmalonyl-CoA (R01859, EC 6.4.1.3). Catalysed by propionyl-CoA carboxylase alpha subunit: pccA (Bpet1154).
(3S)-Citramalyl-CoA <=> Acetyl-CoA + Pyruvate (R00237, EC 4.1.3.25). Catalysed by (S)-citramalyl-CoA lyase: Bpet0820.
Lathosterol <=> 7-Dehydrocholesterol. Lathosterol + 2 Ferrocytochrome b5 + Oxygen + 2 H+ <=> 7-Dehydrocholesterol + 2 Ferricytochrome b5 + 2 H2O (R07215, EC 1.14.19.20). Catalysed by Delta7-sterol 5-desaturase: Bpet4857.
2-Hydroxymuconate <=> gamma-Oxalocrotonate (R03966, EC 5.3.2.6). Catalysed by 4-oxalocrotonate tautomerase: Bpet3009, Bpet3011, Bpet3129, Bpet3301.
2-Hydroxy-5-methyl-cis,cis-muconate <=> 2-Oxo-5-methyl-cis-muconate (R05389, EC 5.3.2.6). Catalysed by 4-oxalocrotonate tautomerase: Bpet3009, Bpet3011, Bpet3129, Bpet3301.
3-Oxo-OPC8-CoA <=> OPC6-CoA. OPC6-CoA + Acetyl-CoA <=> CoA + 3-Oxo-OPC8-CoA (R07891, EC 2.3.1.16). Catalysed by acetyl-CoA acyltransferase: fadA5, fadA2, fadA8.
3-Oxo-OPC6-CoA <=> OPC4-CoA. OPC4-CoA + Acetyl-CoA <=> CoA + 3-Oxo-OPC6-CoA (R07895, EC 2.3.1.16). Catalysed by acetyl-CoA acyltransferase: fadA5, fadA2, fadA8.
3-Oxo-OPC4-CoA <=> (+)-7-Isojasmonic acid CoA. (+)-7-Isojasmonic acid CoA + Acetyl-CoA <=> CoA + 3-Oxo-OPC4-CoA (R07899, EC 2.3.1.16). Catalysed by acetyl-CoA acyltransferase: fadA5, fadA2, fadA8.
Acetoacetyl-CoA <=> (R)-3-Hydroxybutanoyl-CoA. (R)-3-Hydroxybutanoyl-CoA + NADP+ <=> Acetoacetyl-CoA + NADPH + H+ (R01977, EC 1.1.1.36). Catalysed by acetoacetyl-CoA reductase: phbB (Bpet1850).
(R)-3-Hydroxybutanoyl-CoA <=> Crotonoyl-CoA. (R)-3-Hydroxybutanoyl-CoA <=> Crotonoyl-CoA + H2O (R03027, EC 4.2.1.55). Catalysed by 3-hydroxybutyryl-CoA dehydratase: Bpet3205, Bpet3206.
2-Oxoglutarate <=> L-Glutamate. L-Glutamate + NADP+ + H2O <=> 2-Oxoglutarate + Ammonia + NADPH + H+ (R00248, EC 1.4.1.13, 1.4.1.3, 1.4.1.4). Catalysed by glutamate dehydrogenase (NAD(P)+): gdhA2 (Bpet2493); glutamate dehydrogenase (NADP+): gdhA1 (Bpet0421); glutamate synthase (NADPH) large chain: gltB (Bpet0153); glutamate synthase (NADPH) small chain: gltD (Bpet0152).
D-Erythrose 4-phosphate + Glycerone phosphate <=> Sedoheptulose 1,7-bisphosphate. Sedoheptulose 1,7-bisphosphate <=> Glycerone phosphate + D-Erythrose 4-phosphate (R01829, EC 4.1.2.13). Catalysed by fructose-bisphosphate aldolase, class II: fda.
5'-Methylthioadenosine <=> S-Methyl-5-thio-D-ribose 1-phosphate. 5'-Methylthioadenosine + Orthophosphate <=> Adenine + S-Methyl-5-thio-D-ribose 1-phosphate (R01402, EC 2.4.2.28). Catalysed by purine-nucleoside/S-methyl-5'-thioadenosine phosphorylase / adenosine deaminase: Bpet1848.
4-Methylthio-2-oxobutanoic acid <=> L-Methionine. 4-Methylthio-2-oxobutanoic acid + L-Glutamate <=> L-Methionine + 2-Oxoglutarate (R07396, EC 2.6.1.57). Catalysed by aromatic-amino-acid transaminase: tyrB.
Geranylgeranyl diphosphate <=> Prephytoene diphosphate. 2 Geranylgeranyl diphosphate <=> Diphosphate + Prephytoene diphosphate (R02065, EC 2.5.1.32). Catalysed by 15-cis-phytoene synthase: crtB (Bpet3164).
Prephytoene diphosphate <=> 15-cis-Phytoene. Prephytoene diphosphate <=> Diphosphate + 15-cis-Phytoene (R04218, EC 2.5.1.32). Catalysed by 15-cis-phytoene synthase: crtB.
trans-Anhydromevalonate 5-phosphate <=> Isopentenyl phosphate. trans-Anhydromevalonate 5-phosphate <=> Isopentenyl phosphate + CO2 (R12895, EC 4.1.1.126). Catalysed by flavin prenyltransferase: ubiX.
(5S,6S)-6-Amino-5-hydroxycyclohexa-1,3-diene-1-carboxylate <=> (1R,6S)-6-Amino-5-oxocyclohex-2-ene-1-carboxylate (R09707, EC 5.3.3.17). Catalysed by trans-2,3-dihydro-3-hydroxyanthranilate isomerase: Bpet0841.
5-Methylphenazine-1-carboxylate <=> Pyocyanine. 5-Methylphenazine-1-carboxylate + NADH + Oxygen <=> Pyocyanine + NAD+ + CO2 + H2O (R11346, EC 1.14.13.218). Catalysed by 5-methylphenazine-1-carboxylate 1-monooxygenase: Bpet0515, Bpet4332.
Delta1-Piperideine-2-carboxylate <=> L-Pipecolate. L-Pipecolate + NADP+ <=> Delta1-Piperideine-2-carboxylate + NADPH + H+ (R02203, EC 1.5.1.21). Catalysed by delta1-piperideine-2-carboxylate reductase: mdh3 (Bpet1261).
L-2-Aminoadipate 6-semialdehyde <=> L-2-Aminoadipate (R13037). Catalysed by L-aminoadipate-semialdehyde dehydrogenase: Bpet3496.
L-2-Aminoadipate <=> 2-Oxoadipate. L-2-Aminoadipate + 2-Oxoglutarate <=> 2-Oxoadipate + L-Glutamate (R01939, EC 2.6.1.39). Catalysed by 2-aminoadipate transaminase: Bpet4731, Bpet4860.
D-Glycerate <=> 2-Phospho-D-glycerate. D-Glycerate + ATP <=> 2-Phospho-D-glycerate + ADP (R08572, EC 2.7.1.165). Catalysed by glycerate 2-kinase: glxK (Bpet0763).
alpha-D-Glucose 6-phosphate <=> beta-D-Glucose 6-phosphate (R02739, EC 5.3.1.9). Catalysed by glucose-6-phosphate isomerase: pgi.
D-Ribulose 1-phosphate <=> Glycerone phosphate. D-Ribulose 1-phosphate <=> Glycerone phosphate + Glycolaldehyde (R12696, EC 4.1.2.17). Catalysed by L-fuculose-phosphate aldolase: Bpet2603.
Demethylmenaquinol <=> Menaquinol. Demethylmenaquinol + S-Adenosyl-L-methionine <=> Menaquinol + S-Adenosyl-L-homocysteine (R09736, EC 2.1.1.163). Catalysed by demethylmenaquinone methyltransferase / 2-methoxy-6-polyprenyl-1,4-benzoquinol methylase: ubiE1.
D-Xylulose <=> D-Xylulose 5-phosphate. ATP + D-Xylulose <=> ADP + D-Xylulose 5-phosphate (R01639, EC 2.7.1.17). Catalysed by xylulokinase: Bpet4361.
Cob(II)yrinate a,c diamide <=> Adenosyl cobyrinate a,c diamide. 2 ATP + 2 Cob(II)yrinate a,c diamide + [Reduced NADPH---hemoprotein reductase] <=> 2 Triphosphate + 2 Adenosyl cobyrinate a,c diamide + [Oxidized NADPH---hemoprotein reductase] (R12184, EC 2.5.1.17). Catalysed by cob(I)alamin adenosyltransferase: Bpet4799.
trans-3-Hydroxycinnamate <=> trans-2,3-Dihydroxycinnamate. trans-3-Hydroxycinnamate + Oxygen + NADH + H+ <=> trans-2,3-Dihydroxycinnamate + H2O + NAD+ (R06787, EC 1.14.13.127). Catalysed by 3-(3-hydroxy-phenyl)propionate hydroxylase: Bpet0304, Bpet4008.
2-Hydroxy-6-ketononatrienedioate <=> 2-Hydroxy-2,4-pentadienoate. 2-Hydroxy-6-ketononatrienedioate + H2O <=> 2-Hydroxy-2,4-pentadienoate + Fumarate (R06789, EC 3.7.1.14). Catalysed by 2-hydroxy-6-oxonona-2,4-dienedioate hydrolase: Bpet1576.
3,4-Dihydroxy-L-phenylalanine <=> 4,5-seco-Dopa. 3,4-Dihydroxy-L-phenylalanine + Oxygen <=> 4,5-seco-Dopa (R08836, EC 1.13.11.-). Catalysed by 4,5-DOPA dioxygenase extradiol: Bpet1867.
Coproporphyrin III <=> Fe-coproporphyrin III. Fe-coproporphyrin III + 2 H+ <=> Coproporphyrin III + Fe2+ (R11329, EC 4.99.1.9). Catalysed by protoporphyrin/coproporphyrin ferrochelatase: hemH.
D-Mannose 6-phosphate <=> D-Mannose 1-phosphate (R01818, EC 5.4.2.8). Catalysed by phosphomannomutase / phosphoglucomutase: pgm.
Oxaloacetate <=> L-Aspartate. L-Aspartate + 2-Oxoglutarate <=> Oxaloacetate + L-Glutamate (R00355, EC 2.6.1.1). Catalysed by aspartate aminotransferase: Bpet3801, aspC.
Glycine <=> 5-Aminolevulinate. Succinyl-CoA + Glycine <=> 5-Aminolevulinate + CoA + CO2 (R00830, EC 2.3.1.37). Catalysed by 5-aminolevulinate synthase: Bpet1325.
N-Acetyl-L-citrulline <=> L-Citrulline. N-Acetyl-L-citrulline + H2O <=> Acetate + L-Citrulline (R09107, EC 3.5.1.16). Catalysed by acetylornithine deacetylase: argE1, argE2, argE3.
Anthraniloyl-CoA <=> 2-Methylquinolin-4-ol. Anthraniloyl-CoA + 2 Malonyl-CoA <=> 2-Methylquinolin-4-ol + 3 CO2 + 3 CoA (R12049, EC 2.3.1.-). Catalysed by acyl carrier protein: acpP (Bpet1756), Bpet4375, Bpet4376.
Indoleglycerol phosphate <=> Indole. Indoleglycerol phosphate <=> Indole + D-Glyceraldehyde 3-phosphate (R02340, EC 4.2.1.20). Catalysed by tryptophan synthase alpha chain: trpA; tryptophan synthase beta chain: trpB.
Acetate <=> Acetyl-CoA. ATP + Acetate + CoA <=> AMP + Diphosphate + Acetyl-CoA (R00235, EC 6.2.1.1). Catalysed by acetyl-CoA synthetase: Bpet1782, Bpet1807.
L-Gulonate <=> L-Gulono-1,4-lactone. L-Gulono-1,4-lactone + H2O <=> L-Gulonate (R02933, EC 3.1.1.17). Catalysed by gluconolactonase: Bpet0732, Bpet2682, Bpet4150.
5,10-Methylenetetrahydrofolate <=> 5-Methyltetrahydrofolate. 5-Methyltetrahydrofolate + NAD+ <=> 5,10-Methylenetetrahydrofolate + NADH + H+ (R07168, EC 1.5.1.54). Catalysed by methylenetetrahydrofolate reductase (NADH): metF (Bpet4761).
Thiamin monophosphate <=> Thiamine. Thiamin monophosphate + H2O <=> Thiamine + Orthophosphate (R02135, EC 3.1.3.100). Catalysed by ribosome biogenesis GTPase / thiamine phosphate phosphatase: Bpet1919.
2-trans,6-trans-Farnesal <=> Farnesoic acid. 2-trans,6-trans-Farnesal + NAD+ + H2O <=> Farnesoic acid + NADH + H+ (R08146, EC 1.2.1.3). Catalysed by aldehyde dehydrogenase (NAD+): Bpet0032.
3-Ureidopropionate <=> beta-Alanine. 3-Ureidopropionate + H2O <=> beta-Alanine + CO2 + Ammonia (R00905, EC 3.5.1.6). Catalysed by beta-ureidopropionase / N-carbamoyl-L-amino-acid hydrolase: amaB3 (Bpet2960), amaB1 (Bpet2340), amaB2 (Bpet2917).
(R)-3-Ureidoisobutyrate <=> (R)-3-Amino-2-methylpropanoate. (R)-3-Ureidoisobutyrate + H2O <=> (R)-3-Amino-2-methylpropanoate + CO2 + Ammonia (R04666, EC 3.5.1.6). Catalysed by beta-ureidopropionase / N-carbamoyl-L-amino-acid hydrolase: amaB3, amaB1, amaB2.
N-Formimino-L-glutamate <=> L-Glutamate. N-Formimino-L-glutamate + H2O <=> L-Glutamate + Formamide (R02285, EC 3.5.3.8). Catalysed by formiminoglutamase: hutG1 (Bpet2494).
N-Formyl-L-glutamate <=> L-Glutamate. N-Formyl-L-glutamate + H2O <=> Formate + L-Glutamate (R00525, EC 3.5.1.68). Catalysed by N-formylglutamate deformylase: hutG2 (Bpet3694).
Naphthalene <=> cis-1,2-Dihydronaphthalene-1,2-diol. Naphthalene + Oxygen + NADH + H+ <=> cis-1,2-Dihydronaphthalene-1,2-diol + NAD+ (R02968, EC 1.14.12.12). Catalysed by naphthalene 1,2-dioxygenase ferredoxin component: Bpet2806.
Nicotinate <=> 6-Hydroxynicotinate. Nicotinate + H2O + 2 Ferricytochrome <=> 6-Hydroxynicotinate + 2 Ferrocytochrome + 2 H+ (R09473, EC 1.17.2.1). Catalysed by nicotinate dehydrogenase subunit A: Bpet3962.
6-Hydroxynicotinate <=> 2,5-Dihydroxypyridine. 6-Hydroxynicotinate + NADH + Oxygen + H+ <=> 2,5-Dihydroxypyridine + NAD+ + CO2 + H2O (R08764, EC 1.14.13.114). Catalysed by 6-hydroxynicotinate 3-monooxygenase: Bpet1330.
L-Threonine <=> 2-Oxobutanoate. L-Threonine <=> 2-Oxobutanoate + Ammonia (R00996, EC 4.3.1.19). Catalysed by threonine dehydratase: ilvA (Bpet0465), tdcB (Bpet1612), Bpet4886.
7,8-Dihydroneopterin 3'-triphosphate <=> 6-Pyruvoyltetrahydropterin. 7,8-Dihydroneopterin 3'-triphosphate <=> 6-Pyruvoyltetrahydropterin + Triphosphate (R04286, EC 4.2.3.12). Catalysed by 6-pyruvoyltetrahydropterin/6-carboxytetrahydropterin synthase: Bpet2601.
L-Serine <=> O-Acetyl-L-serine. L-Serine + Acetyl-CoA <=> O-Acetyl-L-serine + CoA (R00586, EC 2.3.1.30). Catalysed by serine O-acetyltransferase: srpH (Bpet3407).
Ammonia <=> L-Glutamine. ATP + L-Glutamate + Ammonia <=> ADP + Orthophosphate + L-Glutamine (R00253, EC 6.3.1.2). Catalysed by glutamine synthetase: glnA (Bpet2274).
(2R)-3-Sulfolactate <=> 3-Sulfopyruvate. (2R)-3-Sulfolactate + NAD+ <=> 3-Sulfopyruvate + NADH + H+ (R07136, EC 1.1.1.37). Catalysed by malate dehydrogenase: mdh1.
L-Arginine <=> L-Ornithine + Urea. L-Arginine + H2O <=> L-Ornithine + Urea (R00551, EC 3.5.3.1). Catalysed by arginase: Bpet2335.
3-Oxopropanoate <=> Acetyl-CoA. 3-Oxopropanoate + CoA + NAD+ <=> Acetyl-CoA + CO2 + NADH + H+ (R00705, EC 1.2.1.18, 1.2.1.27). Catalysed by malonate-semialdehyde dehydrogenase (acetylating) / methylmalonate-semialdehyde dehydrogenase: mmsA1 (Bpet1775), mmsA2 (Bpet4038).
3-Oxopropanoate <=> Acetyl-CoA. 3-Oxopropanoate + CoA + NADP+ <=> Acetyl-CoA + CO2 + NADPH + H+ (R00706, EC 1.2.1.18). Catalysed by malonate-semialdehyde dehydrogenase (acetylating) / methylmalonate-semialdehyde dehydrogenase: mmsA1, mmsA2.
Acetoacetate <=> (R)-3-Hydroxybutanoate. (R)-3-Hydroxybutanoate + NAD+ <=> Acetoacetate + NADH + H+ (R01361, EC 1.1.1.30). Catalysed by 3-hydroxybutyrate dehydrogenase: Bpet1600, Bpet1647.
L-Serine <=> Pyruvate. L-Serine <=> Pyruvate + Ammonia (R00220, EC 4.3.1.17, 4.3.1.19). Catalysed by L-serine dehydratase: sdaA (Bpet3120); threonine dehydratase: ilvA, tdcB, Bpet4886.
3-Aminopropanal <=> beta-Alanine. 3-Aminopropanal + NAD+ + H2O <=> beta-Alanine + NADH + H+ (R00904, EC 1.2.1.3). Catalysed by aldehyde dehydrogenase (NAD+): Bpet0032.
8-Amino-7-(carboxyamino)nonanoate <=> Dethiobiotin. 8-Amino-7-(carboxyamino)nonanoate + ATP <=> Dethiobiotin + ADP + Orthophosphate (R12934, EC 6.3.3.3). Catalysed by dethiobiotin synthetase: bioD.
CDP-4-dehydro-6-deoxy-D-glucose <=> CDP-4-dehydro-3,6-dideoxy-D-glucose. CDP-4-dehydro-3,6-dideoxy-D-glucose + NAD+ + H2O <=> CDP-4-dehydro-6-deoxy-D-glucose + NADH + H+ (R03391, EC 1.17.1.1). Catalysed by CDP-4-dehydro-6-deoxyglucose reductase, E3: ascD (Bpet1991).
CDP-4-dehydro-6-deoxy-D-glucose <=> CDP-4-dehydro-3,6-dideoxy-D-glucose. CDP-4-dehydro-3,6-dideoxy-D-glucose + NADP+ + H2O <=> CDP-4-dehydro-6-deoxy-D-glucose + NADPH + H+ (R03392, EC 1.17.1.1). Catalysed by CDP-4-dehydro-6-deoxyglucose reductase, E3: ascD.
L-Histidine <=> Hercynine. L-Histidine + 3 S-Adenosyl-L-methionine + H+ <=> Hercynine + 3 S-Adenosyl-L-homocysteine (R01169, EC 2.1.1.44). Catalysed by L-histidine Nalpha-methyltransferase: Bpet2715.
1D-myo-Inositol 3-phosphate <=> myo-Inositol. 1D-myo-Inositol 3-phosphate + H2O <=> myo-Inositol + Orthophosphate (R01187, EC 3.1.3.25). Catalysed by myo-inositol-1(or 4)-monophosphatase: Bpet0717, suhB (Bpet3457).
(S)-Malate <=> Pyruvate + CO2. (S)-Malate + NADP+ <=> Pyruvate + CO2 + NADPH + H+ (R00216, EC 1.1.1.40). Catalysed by malate dehydrogenase (oxaloacetate-decarboxylating)(NADP+): maeB1 (Bpet1828), maeB2 (Bpet3628).
1-Acyl-sn-glycerol 3-phosphate <=> Phosphatidate. Phosphatidate + CoA <=> 1-Acyl-sn-glycerol 3-phosphate + Acyl-CoA (R02241, EC 2.3.1.51). Catalysed by 1-acyl-sn-glycerol-3-phosphate acyltransferase: Bpet0563, plsC (Bpet0776).
(S)-1-Pyrroline-5-carboxylate <=> L-Proline. L-Proline + NAD+ <=> (S)-1-Pyrroline-5-carboxylate + NADH + H+ (R01248, EC 1.5.1.2). Catalysed by pyrroline-5-carboxylate reductase: proC.
Prephenate <=> 3-(4-Hydroxyphenyl)pyruvate. Prephenate + NAD+ <=> 3-(4-Hydroxyphenyl)pyruvate + CO2 + NADH + H+ (R01728, EC 1.3.1.12). Catalysed by prephenate dehydrogenase: tyrA (Bpet1887).
Prephenate <=> L-Arogenate. Oxaloacetate + L-Arogenate <=> L-Aspartate + Prephenate (R01731, EC 2.6.1.57). Catalysed by aromatic-amino-acid transaminase: tyrB.
Siroheme <=> 12,18-Didecarboxysiroheme. Siroheme <=> 12,18-Didecarboxysiroheme + 2 CO2 (R12000, EC 4.1.1.111). Catalysed by siroheme decarboxylase: nirD (Bpet4059), nirL (Bpet4060), nirG (Bpet4061), nirH (Bpet4062).
L-Arogenate <=> L-Phenylalanine. L-Arogenate <=> L-Phenylalanine + H2O + CO2 (R00691, EC 4.2.1.51). Catalysed by chorismate mutase / prephenate dehydratase: pheA.
Nitrate <=> Nitrite. Nitrate + Hydroquinone <=> Nitrite + Quinone + H2O (R09497, EC 1.7.5.1). Catalysed by nitrate reductase / nitrite oxidoreductase, alpha subunit: narG1, narG2; nitrate reductase / nitrite oxidoreductase, beta subunit: narH1, narH2; nitrate reductase gamma subunit: narI1, narI2.
Starch <=> D-Glucose 1-phosphate. Starch + Orthophosphate <=> Amylose + D-Glucose 1-phosphate (R02111, EC 2.4.1.1). Catalysed by 4-alpha-glucanotransferase: malQ (Bpet2366).
D-Glucose 1-phosphate <=> D-Glucose 6-phosphate (R08639, EC 5.4.2.2). Catalysed by phosphomannomutase / phosphoglucomutase: pgm.
D-Arginine <=> 5-Guanidino-2-oxopentanoate. D-Arginine + Acceptor + H2O <=> 5-Guanidino-2-oxopentanoate + Ammonia + Reduced acceptor (R11018, EC 1.4.99.6). Catalysed by D-arginine dehydrogenase: Bpet0809.
UDP-N-acetyl-alpha-D-glucosamine <=> UDP-N-acetyl-D-mannosamine (R00420, EC 5.1.3.14). Catalysed by UDP-N-acetylglucosamine 2-epimerase (non-hydrolysing): Bpet4831.
Hexadecanoic acid <=> Palmitoyl-CoA. ATP + Hexadecanoic acid + CoA <=> AMP + Palmitoyl-CoA + Diphosphate (R01280, EC 6.2.1.3). Catalysed by long-chain-fatty-acid---CoA ligase: fadD1 (Bpet0716), fadD2 (Bpet3416), Bpet4743, lcf' (Bpetpseudo_02).
Ubiquinone + NADH + H+ => Ubiquinol + NAD+. Ubiquinone + NADH + H+ + 4 H+ <=> Ubiquinol + NAD+ + 4 H+ (R11945, EC 7.1.1.2). Catalysed by NADH-quinone oxidoreductase subunit A: nuoA (Bpet1677); NADH-quinone oxidoreductase subunit B: nuoB (Bpet1678); NADH-quinone oxidoreductase subunit C: nuoC (Bpet1679); NADH-quinone oxidoreductase subunit D: nuoD (Bpet1680); NADH-quinone oxidoreductase subunit E: nuoE (Bpet1681); NADH-quinone oxidoreductase subunit F: nuoF (Bpet1682); NADH-quinone oxidoreductase subunit G: nuoG (Bpet1683); NADH-quinone oxidoreductase subunit H: nuoH (Bpet1684); NADH-quinone oxidoreductase subunit I: nuoI (Bpet1685); NADH-quinone oxidoreductase subunit J: nuoJ (Bpet1686); NADH-quinone oxidoreductase subunit K: nuoK (Bpet1687); NADH-quinone oxidoreductase subunit L: nuoL (Bpet1688); NADH-quinone oxidoreductase subunit M: nuoM (Bpet1689); NADH-quinone oxidoreductase subunit N: nuoN (Bpet1690).
D-Ribose 5-phosphate <=> 5-Phospho-alpha-D-ribose 1-diphosphate. ATP + D-Ribose 5-phosphate <=> AMP + 5-Phospho-alpha-D-ribose 1-diphosphate (R01049, EC 2.7.6.1). Catalysed by ribose-phosphate pyrophosphokinase: prsA (Bpet4002).
Anthranilate <=> Catechol. Anthranilate + Oxygen + NADH + H+ <=> Catechol + Ammonia + CO2 + NAD+ (R00823, EC 1.14.12.1). Catalysed by anthranilate 1,2-dioxygenase large subunit: Bpet1540, Bpet3743; anthranilate 1,2-dioxygenase small subunit: Bpet1541.
Anthranilate <=> Catechol. Anthranilate + Oxygen + NADPH + H+ <=> Catechol + Ammonia + CO2 + NADP+ (R00825, EC 1.14.12.1). Catalysed by anthranilate 1,2-dioxygenase large subunit: Bpet1540, Bpet3743; anthranilate 1,2-dioxygenase small subunit: Bpet1541.
Salicylate <=> 2,5-Dihydroxybenzoate. Salicylate + NADH + Oxygen + H+ <=> 2,5-Dihydroxybenzoate + NAD+ + H2O (R07709, EC 1.14.13.172). Catalysed by naphthalene 1,2-dioxygenase ferredoxin component: Bpet2806; salicylate 5-hydroxylase large subunit: Bpet2804; salicylate 5-hydroxylase small subunit: Bpet2805.
Salicylate <=> 2,5-Dihydroxybenzoate. Salicylate + NADPH + Oxygen + H+ <=> 2,5-Dihydroxybenzoate + NADP+ + H2O (R07710, EC 1.14.13.172). Catalysed by naphthalene 1,2-dioxygenase ferredoxin component: Bpet2806; salicylate 5-hydroxylase large subunit: Bpet2804; salicylate 5-hydroxylase small subunit: Bpet2805.
2-Oxoadipate <=> Glutaryl-CoA. 2-Oxoadipate + CoA + NAD+ <=> Glutaryl-CoA + CO2 + NADH + H+ (R01933, EC 1.2.1.-). Catalysed by dihydrolipoyl dehydrogenase: Bpet1515, odhL, pdhD, Bpet3017, Bpet3508; 2-oxoglutarate dehydrogenase E2 component (dihydrolipoamide succinyltransferase): odhB.
Malonyl-[acyl-carrier protein] + Hexadecanoyl-[acp] <=> 3-Oxostearoyl-[acp]. Hexadecanoyl-[acp] + Malonyl-[acyl-carrier protein] <=> 3-Oxostearoyl-[acp] + Acyl-carrier protein + CO2 (R07762, EC 2.3.1.179, 2.3.1.41). Catalysed by 3-oxoacyl-[acyl-carrier-protein] synthase I: Bpet4436; 3-oxoacyl-[acyl-carrier-protein] synthase II: fabF, Bpet4127, Bpet4439.
3-Oxostearoyl-[acp] <=> (3R)-3-Hydroxyoctadecanoyl-[acyl-carrier protein]. 3-Oxostearoyl-[acp] + NADPH + H+ <=> (3R)-3-Hydroxyoctadecanoyl-[acyl-carrier protein] + NADP+ (R07763, EC 1.1.1.100). Catalysed by 3-oxoacyl-[acyl-carrier protein] reductase: Bpet0738, fabG, Bpet1965, Bpet3161, Bpet3662, Bpet3787, Bpet4167, Bpet4438, Bpet4526.
(3R)-3-Hydroxyoctadecanoyl-[acyl-carrier protein] <=> (2E)-Octadecenoyl-[acp]. (3R)-3-Hydroxyoctadecanoyl-[acyl-carrier protein] <=> (2E)-Octadecenoyl-[acp] + H2O (R07764, EC 2.3.1.-, 4.2.1.-). Catalysed by 3-hydroxyacyl-[acyl-carrier-protein] dehydratase: fabZ.
(2E)-Octadecenoyl-[acp] <=> Octadecanoyl-[acyl-carrier protein]. (2E)-Octadecenoyl-[acp] + NADH + H+ <=> Octadecanoyl-[acyl-carrier protein] + NAD+ (R07765, EC 1.3.1.9). Catalysed by enoyl-[acyl-carrier protein] reductase I: fabI; enoyl-[acyl-carrier protein] reductase II: fabK.
Octanoic acid <=> [Lipoyl-carrier protein E2]-N6-octanoyl-L-lysine. ATP + Octanoic acid + Lipoyl-carrier protein E2 <=> [Lipoyl-carrier protein E2]-N6-octanoyl-L-lysine + AMP + Diphosphate (R12429, EC 6.3.1.20). Catalysed by lipoate---protein ligase: Bpet2491.
Retinol <=> Retinal. Retinol + NAD+ <=> Retinal + NADH + H+ (R02124, EC 1.1.1.1). Catalysed by S-(hydroxymethyl)glutathione dehydrogenase / alcohol dehydrogenase: Bpet0155.
CoA <=> Acyl-carrier protein. CoA + Apo-[acyl-carrier protein] <=> Adenosine 3',5'-bisphosphate + Acyl-carrier protein (R01625, EC 2.7.8.7, 2.7.8.-). Catalysed by holo-[acyl-carrier protein] synthase: acpS (Bpet3258); 4'-phosphopantetheinyl transferase: Bpet4372.
Acetyl-CoA <=> Malonyl-CoA. Malonyl-CoA <=> Acetyl-CoA + CO2 (R00233, EC 4.1.1.9). Catalysed by malonyl-CoA decarboxylase: Bpet3276.
Acetoacetyl-CoA <=> Acetoacetate. Succinyl-CoA + Acetoacetate <=> Succinate + Acetoacetyl-CoA (R00410, EC 2.8.3.5). Catalysed by 3-oxoacid CoA-transferase subunit A: scoA (Bpet1173), Bpet1425, lpsI (Bpet1789); 3-oxoacid CoA-transferase subunit B: scoB (Bpet1174), Bpet1426, lpsJ1 (Bpet1790), lpsJ2 (Bpet4180).
Acetoacetyl-CoA <=> (S)-3-Hydroxybutanoyl-CoA. (S)-3-Hydroxybutanoyl-CoA + NADP+ <=> Acetoacetyl-CoA + NADPH + H+ (R01976, EC 1.1.1.157). Catalysed by 3-hydroxybutyryl-CoA dehydrogenase: paaH, hbd, Bpet2912, Bpet4524.
(S)-3-Hydroxybutanoyl-CoA <=> (R)-3-Hydroxybutanoyl-CoA (R03276, EC 5.1.2.3). Catalysed by 3-hydroxyacyl-CoA dehydrogenase / enoyl-CoA hydratase / 3-hydroxybutyryl-CoA epimerase: fadB2.
(R)-3-Hydroxybutanoyl-CoA <=> Poly-beta-hydroxybutyrate. n (R)-3-Hydroxybutanoyl-CoA <=> Poly-beta-hydroxybutyrate + n CoA (R04254, EC 2.3.1.304). Catalysed by poly[(R)-3-hydroxyalkanoate] polymerase subunit PhaC: phbC (Bpet1849).
Poly-beta-hydroxybutyrate <=> (R)-3-((R)-3-Hydroxybutanoyloxy)butanoate. Poly-beta-hydroxybutyrate + H2O <=> Poly[(R)-3-hydroxybutanoate]x + (R)-3-((R)-3-Hydroxybutanoyloxy)butanoate (R05118, EC 3.1.1.75). Catalysed by poly(3-hydroxybutyrate) depolymerase: phaZ (Bpet1727).
Episterol <=> 5,7,24(28)-Ergostatrienol. Episterol + 2 Ferrocytochrome b5 + Oxygen + 2 H+ <=> 5,7,24(28)-Ergostatrienol + 2 Ferricytochrome b5 + 2 H2O (R07505). Catalysed by Delta7-sterol 5-desaturase: Bpet4857.
3-Oxopropanoate <=> beta-Alanine. L-Alanine + 3-Oxopropanoate <=> Pyruvate + beta-Alanine (R00907, EC 2.6.1.18). Catalysed by beta-alanine--pyruvate transaminase: Bpet4037.
3-Oxopropanoate <=> beta-Alanine. beta-Alanine + 2-Oxoglutarate <=> 3-Oxopropanoate + L-Glutamate (R00908, EC 2.6.1.19). Catalysed by 4-aminobutyrate aminotransferase: goaG2; 4-aminobutyrate aminotransferase / (S)-3-amino-2-methylpropionate transaminase / 5-aminovalerate transaminase: goaG1.
Methylmalonate <=> (R)-Methylmalonyl-CoA. Methylmalonate + CoA + ATP <=> (R)-Methylmalonyl-CoA + AMP + Diphosphate (R03383, EC 6.2.1.-). Catalysed by malonyl-CoA/methylmalonyl-CoA synthetase: Bpet3274.
Propanoyl-CoA <=> 2-Methylacetoacetyl-CoA. Propanoyl-CoA + Acetyl-CoA <=> CoA + 2-Methylacetoacetyl-CoA (R00927, EC 2.3.1.16). Catalysed by acetyl-CoA acyltransferase: fadA5, fadA2, fadA8.
Propanoyl-CoA <=> Enzyme N6-(S-propyldihydrolipoyl)lysine. Propanoyl-CoA + Enzyme N6-(dihydrolipoyl)lysine <=> CoA + Enzyme N6-(S-propyldihydrolipoyl)lysine (R10998, EC 2.3.1.168). Catalysed by 2-oxoisovalerate dehydrogenase E2 component (dihydrolipoyl transacylase): bkdB.
2-Chloro-3-oxoadipate <=> 2,5-Dichloro-4-oxohex-2-enedioate. 2,5-Dichloro-4-oxohex-2-enedioate + 2 NADH + 2 H+ <=> 2-Chloro-3-oxoadipate + Hydrochloric acid + 2 NAD+ (R06848, EC 1.3.1.32). Catalysed by maleylacetate reductase: Bpet1538, Bpet3730, Bpet3752.
2,5-Dichloro-4-oxohex-2-enedioate <=> 2,5-Dichloro-carboxymethylenebut-2-en-4-olide. 2,5-Dichloro-carboxymethylenebut-2-en-4-olide + H2O <=> 2,5-Dichloro-4-oxohex-2-enedioate (R06835, EC 3.1.1.45). Catalysed by carboxymethylenebutenolidase: Bpet0310, Bpet1537, Bpet3124, Bpet3735, Bpet3751.
2,5-Dichloro-carboxymethylenebut-2-en-4-olide <=> 2,3,5-Trichloro-cis,cis-muconate. 2,3,5-Trichloro-cis,cis-muconate <=> 2,5-Dichloro-carboxymethylenebut-2-en-4-olide + Hydrochloric acid (R06834, EC 5.5.1.7). Catalysed by chloromuconate cycloisomerase: catB2 (Bpet1535), catB5 (Bpet3749).
2,3,5-Trichloro-cis,cis-muconate <=> 3,4,6-Trichlorocatechol. 3,4,6-Trichlorocatechol + Oxygen <=> 2,3,5-Trichloro-cis,cis-muconate (R06833, EC 1.13.11.-). Catalysed by chlorocatechol 1,2-dioxygenase: clcA (Bpet1534), catA1 (Bpet3748).
L-Glutamate <=> L-Glutamine. L-Glutamine + H2O <=> L-Glutamate + Ammonia (R00256, EC 6.3.5.5). Catalysed by carbamoyl-phosphate synthase large subunit: carB; carbamoyl-phosphate synthase small subunit: carA.
